Carbon fixation pathways in prokaryotes in Hydrogenobacter thermophilus (strain DSM 6534 / IAM 12695 / TK-6)
Subsystem of Path2Models BMID000000141267, a genome-scale metabolic model of Hydrogenobacter thermophilus (strain DSM 6534 / IAM 12695 / TK-6). It holds 24 reactions and 67 genes.
The model assigns no subsystems; reactions are grouped by the KEGG pathway of their KEGG reaction, so a group may be only a fragment of its pathway. Arrows are two-way because the pipeline did not curate directions.

1. Succinate:CoA ligase (ADP-forming) (MNXR4958_i), EC 6.2.1.4, 6.2.1.5
   ADP + phosphate + succinyl-CoA(5-) <-> CoA + succinate(2-) + ATP  (intracellular)
   Genes: HTH_1892 or HTH_1893

2. Succinate:(acceptor) oxidoreductase (MNXR55430_i), EC 1.3.5.1, 1.3.99.1
   H(+) + succinate(2-) + FAD <-> H(+) + FADH2 + fumarate(2-)  (intracellular)
   Genes: HTH_0983 or HTH_1106 or HTH_1421

3. (S)-malate hydro-lyase (fumarate-forming) (MNXR2338_i), EC 4.2.1.2
   H2O + fumarate(2-) <-> (S)-malate  (intracellular)
   Genes: HTH_0301 or HTH_0757 or MetaCyc_GC72_1535_MONOMER or MetaCyc_GC72_1536_MONOMER

4. (S)-malate:NAD+ oxidoreductase (MNXR3464_i), EC 1.1.1.299, 1.1.1.37, 1.1.1.38
   H(+) + NADH(2-) + oxaloacetate <-> NAD(+) + (S)-malate  (intracellular)
   Genes: HTH_0756

5. succinyl-CoA:malate CoA-transferase (MNXR14596_i), EC 2.8.3.-
   succinyl-CoA(5-) + (S)-malate <-> (S)-malyl-CoA + succinate(2-)  (intracellular)
   Genes: HTH_1892 or HTH_1893

6. 5-methyltetrahydrofolate:NAD+ oxidoreductase (MNXR3644_i), EC 1.5.1.20
   H(+) + NADH(2-) + (6R)-5,10-methylenetetrahydrofolate <-> 5-methyltetrahydrofolate(2-) + NAD(+)  (intracellular)
   Genes: HTH_0616

7. isocitrate hydro-lyase (cis-aconitate-forming) (MNXR30609_i), EC 4.2.1.3
   H2O + cis-aconitate(3-) <-> isocitrate(3-)  (intracellular)
   Genes: HTH_0755

8. Isocitrate:NADP+ oxidoreductase (decarboxylating) (MNXR31729_i), EC 1.1.1.42
   CO(2) + 2-oxoglutarate + NADPH <-> NADP(+) + isocitrate(3-)  (intracellular)
   Genes: HTH_0836

9. 5,10-methylenetetrahydrofolate:NADP+ oxidoreductase (MNXR3642_i), EC 1.5.1.5
   (6R)-5,10-methylenetetrahydrofolate + NADP(+) <-> (6R)-5,10-methenyltetrahydrofolate + NADPH  (intracellular)
   Genes: HTH_0629 or MetaCyc_GC72_1512_MONOMER

10. 5,10-Methenyltetrahydrofolate 5-hydrolase (decyclizing) (MNXR3641_i), EC 3.5.4.9, 6.3.4.3
   H2O + (6R)-5,10-methenyltetrahydrofolate <-> H(+) + 10-formyltetrahydrofolate(2-)  (intracellular)
   Genes: HTH_0629

11. Formate:tetrahydrofolate ligase (ADP-forming) (MNXR2319_i), EC 3.5.4.9, 6.3.4.3
   ATP + formate + (6S)-5,6,7,8-tetrahydrofolate <-> 10-formyltetrahydrofolate(2-) + ADP + phosphate  (intracellular)
   Genes: HTH_1492 or HTH_1621

12. formate:NADP+ oxidoreductase (MNXR6148_i), EC 1.2.1.2, 1.2.1.43
   formate + NADP(+) <-> CO(2) + NADPH  (intracellular)
   Genes: HTH_0928 or HTH_0929 or HTH_0930 or HTH_0931 or HTH_1680 or HTH_1681 or HTH_1682 or HTH_1683

13. pyruvate:ferredoxin 2-oxidoreductase (CoA-acetylating) (MNXR56605_i), EC 1.2.7.-, 1.2.7.1
   H(+) + CO(2) + reduced ferredoxin + acetyl-CoA(4-) <-> CoA + oxidized ferredoxin + pyruvate  (intracellular)
   Genes: HTH_1095 or HTH_1096 or HTH_1097 or HTH_1098 or HTH_1551 or HTH_1552 or HTH_1553 or HTH_1209 or HTH_1493 or HTH_1494 or HTH_1495 or HTH_1496 or MetaCyc_GC72_1876_MONOMER or MetaCyc_GC72_1877_MONOMER or MetaCyc_GC72_1878_MONOMER or MetaCyc_GC72_1879_MONOMER or MetaCyc_GC72_1880_MONOMER

14. 2-oxoglutarate:ferredoxin oxidoreductase (decarboxylating) (MNXR3972_i), EC 1.2.7.3
   2 H(+) + CO(2) + 2 reduced ferredoxin + succinyl-CoA(5-) <-> CoA + 2 oxidized ferredoxin + 2-oxoglutarate  (intracellular)
   Genes: HTH_1092 or HTH_1093 or HTH_1209 or HTH_1496

15. carbon-monoxide,water:ferredoxin oxidoreductase (MNXR8397_i), EC 1.2.7.4
   CO(2) + reduced ferredoxin <-> oxidized ferredoxin + H2O + carbon monoxide(1+)  (intracellular)
   Genes: HTH_0386 or HTH_0388

16. Pyruvate:carbon-dioxide ligase (ADP-forming) (MNXR4112_i), EC 6.4.1.1
   pyruvate + ATP + bicarbonate <-> H(+) + oxaloacetate + ADP + phosphate  (intracellular)
   Genes: HTH_1392 or HTH_1393 or HTH_1452 or HTH_1598 or MetaCyc_GC72_1921_MONOMER or MetaCyc_GC72_1922_MONOMER

17. (3S)-citryl-CoA oxaloacetate-lyase (acetyl-CoA-forming) (MNXR7118_i), EC 4.1.3.34
   acetyl-CoA(4-) + oxaloacetate <-> (3S)-citryl-CoA(6-)  (intracellular)
   Genes: HTH_0311 or MetaCyc_GC72_1399_MONOMER

18. Citrate:CoA ligase (ADP-forming) (MNXR9738_i), EC 6.2.1.18
   CoA + citrate + ATP <-> (3S)-citryl-CoA(6-) + ADP + phosphate  (intracellular)
   Genes: HTH_0201 or HTH_1737 or MetaCyc_GC72_1402_MONOMER or MetaCyc_GC72_1403_MONOMER

19. ATP:pyruvate,water phosphotransferase (MNXR4414_i), EC 2.7.9.2
   H2O + pyruvate + ATP <-> 2 H(+) + AMP + phosphoenolpyruvate + phosphate  (intracellular)
   Genes: HTH_1644 or MetaCyc_GC72_1883_MONOMER

20. citrate hydro-lyase (cis-aconitate-forming) (MNXR443_i), EC 4.2.1.3, 4.2.1.4
   H2O + cis-aconitate(3-) <-> citrate  (intracellular)
   Genes: HTH_0755

21. Acetyl-CoA:carbon-dioxide ligase (ADP-forming) (MNXR358_i), EC 6.4.1.2
   H(+) + malonyl-CoA(5-) + ADP + phosphate <-> acetyl-CoA(4-) + ATP + bicarbonate  (intracellular)
   Genes: HTH_0262 or HTH_1623 or HTH_1705 or HTH_1917

22. Acetate:CoA ligase (AMP-forming) (MNXR453_i), EC 6.2.1.1
   diphosphate(3-) + AMP + acetyl-CoA(4-) <-> CoA + acetate + ATP  (intracellular)
   Genes: HTH_0077

23. ATP:acetate phosphotransferase (MNXR390_i), EC 2.7.2.1, 2.7.2.15
   acetyl phosphate(2-) + ADP <-> acetate + ATP  (intracellular)
   Genes: HTH_0628 or MetaCyc_GC72_1331_MONOMER

24. acetyl-CoA:phosphate acetyltransferase (MNXR4502_i), EC 2.3.1.8
   CoA + acetyl phosphate(2-) <-> acetyl-CoA(4-) + phosphate  (intracellular)